Porphyrin and chlorophyll metabolism in Ligilactobacillus salivarius
Subsystem of Lactobacillus salivarius strain SGL 03 (Tjmoutinho/Lactobacillus), a genome-scale metabolic model of Ligilactobacillus salivarius. It holds 16 reactions and 2 genes.
The model file names no subsystems; reactions are grouped by the subsystem or pathway that their identifiers have in BiGG, VMH, KEGG or MetaCyc, so a group may be only a fragment of its pathway.

1. cobyrinate:L-glutamine amido-ligase (ADP-forming), EC 6.3.5.11
   2 H2O + 2 ATP + 2 L-Glutamine + Cobyrinate ⇌ 2 ADP + 2 Phosphate + 2 L-Glutamate + 2 H+ + Cob(II)yrinate diamide  (cytosol)
   Genes: 1624__SBML_DOTrSBML_DOT__peg_._601

2. L-Glutamate:tRNA(Glu) ligase (AMP-forming), EC 6.1.1.17, 6.1.1.24
   ATP + L-Glutamate + tRNA-Glu → PPi + AMP + H+ + L-Glutamyl-tRNA-Glu  (cytosol)
   Genes: 1624__SBML_DOTrSBML_DOT__peg_._674

3. ATP:cobinamide Cobeta-adenosyltransferase, EC 2.5.1.17
   ATP + H+ + Cobinamide → Triphosphate + Adenosyl cobinamide  (cytosol)

4. Adenosyl cobinamide kinase, EC 2.7.1.156
   ATP + Adenosyl cobinamide → ADP + H+ + Adenosyl cobinamide phosphate  (cytosol)

5. Adenosyl cobinamide phosphate guanyltransferase, EC 2.7.7.62
   GTP + Adenosyl cobinamide phosphate → PPi + H+ + Adenosylcobinamide-GDP  (cytosol)

6. Adenosylcobalamin 5'-phosphate synthase, EC 2.7.8.26
   alpha-Ribazole + Adenosylcobinamide-GDP → H+ + GMP + Calomide  (cytosol)

7. Nicotinate-nucleotide:dimethylbenzimidazole phospho-D-ribosyltransferase, EC 2.4.2.21
   Nicotinate ribonucleotide + Dimethylbenzimidazole → H+ + Niacin + alpha-Ribazole 5'-phosphate  (cytosol)

8. alpha-ribazole 5-phosphate phosphatase, EC 3.1.3.73
   H2O + alpha-Ribazole 5'-phosphate → Phosphate + alpha-Ribazole  (cytosol)

9. Fe(II):oxygen oxidoreductase, EC 1.16.3.1
   2 H2O + 4 fe3 → O2 + 4 H+ + 4 Fe2+  (cytosol)

10. S-Adenosyl-L-methionine:uroporphyrin-III C-methyltransferase, EC 4.99.1.4
   Sirohydrochlorin + Fe2+ → 2 H+ + Siroheme  (cytosol)

11. protoheme ferro-lyase (protoporphyrin-forming), EC 4.99.1.1
   Heme + 2 H+ → Protoporphyrin + Fe2+  (cytosol)

12. Protoporphyrinogen-IX:oxygen oxidoreductase, EC 1.3.3.4
   6 H2O + 2 Protoporphyrin → 3 O2 + 2 ProtoporphyrinogenIX  (cytosol)

13. Coproporphyrinogen:oxygen oxidoreductase(decarboxylating), EC 1.3.3.3
   2 H2O + 2 CO2 + ProtoporphyrinogenIX → O2 + 2 H+ + CoproporphyrinogenIII  (cytosol)

14. Uroporphyrinogen-III carboxy-lyase, EC 4.1.1.37
   4 CO2 + CoproporphyrinogenIII → 4 H+ + UroporphyrinogenIII  (cytosol)

15. S-Adenosyl-L-methionine:uroporphyrin-III C-methyltransferase, EC 2.1.1.107
   2 S-Adenosyl-L-methionine + UroporphyrinogenIII → 2 S-Adenosyl-homocysteine + H+ + Precorrin 2  (cytosol)

16. S-Adenosyl-L-methionine:uroporphyrin-III C-methyltransferase, EC 1.3.1.76
   NAD + Precorrin 2 → NADH + 2 H+ + Sirohydrochlorin  (cytosol)

Genes: 1624__SBML_DOTrSBML_DOT__peg_._674, 1624__SBML_DOTrSBML_DOT__peg_._601